One subsystem of GCA_013304445.1 (dienerlab/2026_strain_course), a genome-scale metabolic model of an organism or community that the file does not name: 6 reactions and 3 genes.

1. ATP:nicotinamide-nucleotide adenylyltransferase, EC 2.7.7.18
   ATP + Nicotinamide ribonucleotide <-> PPi + NAD  (cytosol)
   KEGG R00137; MetaNetX MNXR95841

2. glycerone phosphate:iminosuccinate alkyltransferase (cyclizing), EC 2.5.1.72
   Iminoaspartate + Glycerone-phosphate -> 2 H2O + Phosphate + Quinolinate  (cytosol)
   Genes: JAAITA010000015_1_80
   KEGG R04292; MetaNetX MNXR103400

3. Nicotinate-nucleotide:pyrophosphate phosphoribosyltransferase (carboxylating), EC 2.4.2.19
   H+ + PRPP + Quinolinate -> PPi + CO2 + Nicotinate ribonucleotide  (cytosol)
   Genes: JAAITA010000015_1_78
   KEGG R03348; MetaNetX MNXR101980

4. ATP:nicotinamide-nucleotide adenylyltransferase, EC 2.7.7.18
   ATP + Nicotinate ribonucleotide <-> PPi + Deamido-NAD  (cytosol)
   KEGG R03005; MetaNetX MNXR101978

5. deamido-NAD+:ammonia ligase (AMP-forming), EC 6.3.5.1
   NH3 + ATP + Deamido-NAD -> PPi + 2 H+ + NAD + AMP  (cytosol)
   Genes: JAAITA010000006_1_57
   KEGG R00189; MetaNetX MNXR101897

6. Deamido-NAD+:L-glutamine amido-ligase (AMP-forming), EC 6.3.5.1
   H2O + ATP + L-Glutamine + Deamido-NAD -> PPi + 2 H+ + NAD + AMP + L-Glutamate  (cytosol)
   Genes: JAAITA010000006_1_57
   KEGG R00257; MetaNetX MNXR97678

Subsystem: NAD de novo biosynthesis III